# Biosynthesis of various plant secondary metabolites - Salmonella enterica subsp. enterica serovar Agona 24249
KEGG pathway sens00999
Organism: Salmonella enterica subsp. enterica serovar Agona 24249 (Prokaryotes > Bacteria > Enterobacteria > Salmonella)
Projected from a reference pathway through KEGG orthologs, so not all of it need apply to this organism.
Class: Metabolism > Biosynthesis of other secondary metabolites

Reactions:
* L-Methionine => S-Adenosyl-L-methionine. Orthophosphate + Diphosphate + S-Adenosyl-L-methionine <=> ATP + L-Methionine + H2O (R00177, EC 2.5.1.6). Catalysed by S-adenosylmethionine synthetase: Q786_14975.
* cis-beta-D-Glucosyl-2-hydroxycinnamate => cis-2-Hydroxycinnamate. cis-beta-D-Glucosyl-2-hydroxycinnamate + H2O <=> cis-2-Hydroxycinnamate + D-Glucose (R04998, EC 3.2.1.21). Catalysed by beta-glucosidase: Q786_10750.
* 3-Dehydroshikimate => 3,5-Dehydroshikimate. 3-Dehydroshikimate + NADP+ <=> 3,5-Dehydroshikimate + NADPH + H+ (R12885, EC 1.1.1.25). Catalysed by shikimate dehydrogenase: Q786_16585, Q786_18905.
